Tetrahydromonapterin Biosynthesis (SMP0472109)

Organism: Mitsuokella jalaludinii DSM 13811
Category: Metabolite Pathway / Metabolic
Propagated by homology from SMP0002057

Summary:
This pathway demonstrates the biosynthesis of tetrahydromonapterin in E.coli. However, it is still unclear about biological role of tetrahydromonapterin. GTP cyclohydrolase 1 generates formic acid and 7,8-dihydroneopterin 3'-triphosphate with cofactor GTP and water. 7,8-dihydroneopterin 3'-triphosphate is converted to dihydromonapterin-triphosphate by d-erythro-7,8-dihydroneopterin triphosphate epimerase (folX). Later, dihydromonapterin-triphosphate is hydroxylated to dihydromethysticin, and eventually form tetrahydromonapterin via dihydromonapterin reductase (folM) with cofactor NADPH.